Cardiolipin Biosynthesis CL(15:0/17:0/19:0/25:0) (PW281149)

Organism: Mus musculus
Category: Metabolic
Propagated by homology from PW206666

Description:
Cardiolipin (CL) is an important component of the inner mitochondrial membrane where it constitutes about 20% of the total lipid composition. It is essential for the optimal function of numerous enzymes that are involved in mitochondrial energy metabolism (Wikipedia). Cardiolipin biosynthesis occurs mainly in the mitochondria, but there also exists an alternative synthesis route for CDP-diacylglycerol that takes place in the endoplasmic reticulum. This second route may supplement this pathway. All membrane-localized enzymes are coloured dark green in the image. First, dihydroxyacetone phosphate (or glycerone phosphate) from glycolysis is used by the cytosolic enzyme glycerol-3-phosphate dehydrogenase [NAD(+)] to synthesize sn-glycerol 3-phosphate. Second, the mitochondrial outer membrane enzyme glycerol-3-phosphate acyltransferase esterifies an acyl-group to the sn-1 position of sn-glycerol 3-phosphate to form 1-acyl-sn-glycerol 3-phosphate (lysophosphatidic acid or LPA). Third, the enzyme 1-acyl-sn-glycerol-3-phosphate acyltransferase converts LPA into phosphatidic acid (PA or 1,2-diacyl-sn-glycerol 3-phosphate) by esterifying an acyl-group to the sn-2 position of the glycerol backbone. PA is then transferred to the inner mitochondrial membrane to continue cardiolipin synthesis. Fourth, magnesium-dependent phosphatidate cytidylyltransferase catalyzes the conversion of PA into CDP-diacylglycerol. Fifth, CDP-diacylglycerol--glycerol-3-phosphate 3-phosphatidyltransferase synthesizes phosphatidylglycerophosphate (PGP). Sixth, phosphatidylglycerophosphatase and protein-tyrosine phosphatase dephosphorylates PGP to form phosphatidylglycerol (PG). Last, cardiolipin synthase catalyzes the synthesis of cardiolipin by transferring a phosphatidyl group from a second CDP-diacylglycerol to PG. It requires a divalent metal cation cofactor.